A KEGG organism pathway
Organism: Listeria monocytogenes CLIP 80459 (serotype 4b) (Prokaryotes > Bacteria > Bacilli > Listeria)
Projected from a reference pathway through KEGG orthologs, so not all of it need apply to this organism.

[Reactions]
D-Ornithine <=> 5-Amino-2-oxopentanoic acid. D-Ornithine + 2-Oxo acid <=> 5-Amino-2-oxopentanoic acid + D-Amino acid (R02459, EC 2.6.1.21). Catalysed by D-alanine transaminase: daaA (Lm4b_01630).
D-Arginine <=> 5-Guanidino-2-oxopentanoate. D-Arginine + 2-Oxo acid <=> 5-Guanidino-2-oxopentanoate + D-Amino acid (R02924, EC 2.6.1.21). Catalysed by D-alanine transaminase: daaA.
L-Alanine <=> D-Alanine (R00401, EC 5.1.1.1). Catalysed by alanine racemase: dal (Lm4b_00904).
D-Alanine <=> Pyruvate. D-Alanine + 2-Oxoglutarate <=> Pyruvate + D-Glutamate (R01148, EC 2.6.1.21). Catalysed by D-alanine transaminase: daaA.
D-Alanine => D-Alanyl-D-alanine. ATP + 2 D-Alanine <=> ADP + Orthophosphate + D-Alanyl-D-alanine (R01150, EC 6.3.2.4). Catalysed by D-alanine-D-alanine ligase: ddlA (Lm4b_00871).
D-Alanine <=> Pyruvate. D-Amino acid + Pyruvate <=> 2-Oxo acid + D-Alanine (R01344, EC 2.6.1.21). Catalysed by D-alanine transaminase: daaA.
D-Alanine => O-D-Alanyl-poly(ribitol phosphate). ATP + D-Alanine + Poly(ribitol phosphate) <=> AMP + Diphosphate + O-D-Alanyl-poly(ribitol phosphate) (R02718, EC 6.1.1.13). Catalysed by D-alanine--poly(phosphoribitol) ligase subunit 1: dltA (Lm4b_00994); D-alanine--poly(phosphoribitol) ligase subunit 2: dltC (Lm4b_00992).
D-Glutamine => D-Glutamate. D-Glutamine + H2O <=> D-Glutamate + Ammonia (R01579, EC 3.5.1.2). Catalysed by phosphoribosylformylglycinamidine synthase subunit PurQ / glutaminase: purL (Lm4b_01784).
D-Glutamate => UDP-N-acetylmuramoyl-L-alanyl-D-glutamate. ATP + UDP-N-acetylmuramoyl-L-alanine + D-Glutamate <=> ADP + Orthophosphate + UDP-N-acetylmuramoyl-L-alanyl-D-glutamate (R02783, EC 6.3.2.9). Catalysed by UDP-N-acetylmuramoylalanine--D-glutamate ligase: murD (Lm4b_02057).
L-Glutamate <=> D-Glutamate (R00260, EC 5.1.1.3). Catalysed by glutamate racemase: racE (Lm4b_01242).
D-Phenylalanine <=> Phenylpyruvate. D-Phenylalanine + 2-Oxoglutarate <=> Phenylpyruvate + D-Glutamate (R01582, EC 2.6.1.21). Catalysed by D-alanine transaminase: daaA.
LL-2,6-Diaminoheptanedioate <=> meso-2,6-Diaminoheptanedioate (R02735, EC 5.1.1.7). Catalysed by diaminopimelate epimerase: Lm4b_02030.
meso-2,6-Diaminoheptanedioate => L-Lysine. meso-2,6-Diaminoheptanedioate <=> L-Lysine + CO2 (R00451, EC 4.1.1.20). Catalysed by diaminopimelate decarboxylase: lysA (Lm4b_01971).
D-Lysine => 6-Amino-2-oxohexanoate. D-Lysine + 2-Oxo acid <=> 6-Amino-2-oxohexanoate + D-Amino acid (R02851, EC 2.6.1.21). Catalysed by D-alanine transaminase: daaA.

The pathway described above: D-Amino acid metabolism - Listeria monocytogenes CLIP 80459 (serotype 4b)
KEGG pathway lmc00470
Class: Metabolism > Metabolism of other amino acids
